Glutathione metabolism in Streptococcus sanguinis SK49
Subsystem of AGORA2 Streptococcus sanguinis SK49, a genome-scale metabolic model of Streptococcus sanguinis SK49, version 2.01. It holds 6 reactions and 6 genes.

reaction | equation | compartment | EC | gene rule | PMID
AMPTASECG: Alanyl Aminopeptidase (Cys-Gly) | L-cysteinylglycine + H2O -> L-cysteine + Glycine | cytosol | 3.4.11.1, 3.4.11.2, 3.4.11.23, 3.4.13.-, 3.4.13.18 | (HMPREF9380_RS06280 or DQM63_RS07230 [WP_002900015.1]) or HMPREF9380_RS08845 | -
GLUCYS: Gamma-Glutamylcysteine Synthetase | ATP + L-cysteine + L-glutamate -> ADP + gamma-L-Glutamyl-L-cysteine + H+ + phosphate | cytosol | 6.3.2.2 | HMPREF9380_RS00150 | -
GTHS: Glutathione Synthetase | ATP + gamma-L-Glutamyl-L-cysteine + Glycine -> ADP + Reduced glutathione + H+ + phosphate | cytosol | 6.3.2.3 | HMPREF9380_RS00150 | -
GOR: Glutathione: 15-HPETE oxidoreductase | 15(S)-HPETE(1-) + 2 Reduced glutathione <-> Oxidized glutathione + H2O + (15S)-15-Hydroxy-5,8,11-cis-13-trans-eicosatetraenoate | cytosol | - | WP_032907622.1 | -
GTHRD: glutathione disulfide reductase | 2 Reduced glutathione + NADP+ <-> Oxidized glutathione + H+ + NADPH | cytosol | 1.8.1.7 | HMPREF9380_RS03290 | -
GTHP: Glutathione Peroxidase | 2 Reduced glutathione + Hydrogen peroxide -> Oxidized glutathione + 2 H2O | cytosol | 1.11.1.9 | WP_032907622.1 or WP_032907622.1 | -